blankName (saracardoso/Metabolic_Models): Folate metabolism
Organism: Homo sapiens
62 reactions and 18 genes.

- dihydrobiopterin + H+ + NADH ⇌ NAD+ + tetrahydrobiopterin in the cytosol. MAR03925 (EC 1.5.1.34), encoded by QDPR. PMID 7317032.
- folate + NADH → dihydrofolate + NAD+ in the cytosol. MAR04654 (EC 1.5.1.3), encoded by DHFR2 or DHFR. PMID 15153070, 1631094, 6882460. Closed in the default model.
- dihydrofolate + H+ + NADH → NAD+ + THF in the cytosol. MAR04332 (EC 1.5.1.3), encoded by DHFR2 or DHFR. PMID 15153070, 1631094, 6882460. Closed in the default model.
- formaldehyde + THF → 5,10-methylene-THF + H2O in the cytosol. MAR03972, no gene assigned. Closed in the default model.
- 5,10-methylene-THF + 2 H+ + NADPH → 5-methyl-THF + NADP+ in the cytosol. MAR04446 (EC 1.5.1.20), encoded by MTHFR. PMID 7920641. Closed in the default model.
- 5,10-methylene-THF + 2 H+ + NADH → 5-methyl-THF + NAD+ in the cytosol. MAR04448 (EC 1.5.1.20), encoded by MTHFR. PMID 1119805, 2383427. Closed in the default model.
- 5,10-methenyl-THF + NADH ⇌ 5,10-methylene-THF + NAD+ in the cytosol. MAR08144 (EC 1.5.1.5), encoded by MTHFD1.
- ATP + formate + THF → 10-formyl-THF + ADP + Pi in the cytosol. MAR04338 (EC 3.5.4.9, 6.3.4.3), encoded by MTHFD1. PMID 12024029, 16171773, 3053686. Closed in the default model.
- 10-formyl-THF + H2O + NADP+ → CO2 + H+ + NADPH + THF in the cytosol. MAR04336 (EC 1.5.1.6), encoded by ALDH1L2 or ALDH1L1. PMID 10204077, 12065246, 2733692, 3196754. Closed in the default model.
- 4 ATP + 4 glutamate + THF → 4 ADP + 4 H+ + pentaglutamyl-folate(THF) + 4 Pi in the cytosol. MAR08108 (EC 6.3.2.17), encoded by FPGS.
- ATP + glutamate + pentaglutamyl-folate(THF) → ADP + H+ + hexaglutamyl-folate(THF) + Pi in the cytosol. MAR08109 (EC 6.3.2.17), encoded by FPGS.
- ATP + glutamate + hexaglutamyl-folate(THF) → ADP + H+ + heptaglutamyl-folate(THF) + Pi in the cytosol. MAR08110 (EC 6.3.2.17), encoded by FPGS.
- 10-formyl-THF + H+ → 5,10-methenyl-THF + H2O in the cytosol. MAR04503 (EC 3.5.4.9), encoded by MTHFD1. PMID 12937168, 16171773, 3053686. Closed in the default model.
- 5,10-methenyl-THF + NH3 → 5-formiminotetrahydrofolate + H+ in the cytosol. MAR03929 (EC 4.3.1.4), encoded by FTCD. PMID 10673422, 10773664, 14697341, 15272307, 7050870. Closed in the default model.
- 5,10-methenyl-THF + NADPH → 5,10-methylene-THF + NADP+ in the cytosol. MAR04442 (EC 1.5.1.5), encoded by MTHFD1. PMID 12937168, 14597174, 15033905, 16171773, 23838, 3053686, 8218174. Closed in the default model.
- 10-formyl-THF + 4 ATP + 4 glutamate → 10-formyl-THF-glu(5) + 4 ADP + 4 H+ + 4 Pi in the cytosol. MAR07908 (EC 6.3.2.17), encoded by FPGS.
- 10-formyl-THF-glu(5) + ATP + glutamate → 10-formyl-THF-glu(6) + ADP + H+ + Pi in the cytosol. MAR07910 (EC 6.3.2.17), encoded by FPGS.
- 10-formyl-THF-glu(6) + ATP + glutamate → 10-formyl-THF-glu(7) + ADP + H+ + Pi in the cytosol. MAR07912 (EC 6.3.2.17), encoded by FPGS.
- dihydrofolate + H+ + NADPH → NADP+ + THF in the cytosol. MAR04333 (EC 1.5.1.3), encoded by DHFR2 or DHFR. PMID 15153070, 16171773, 1631094, 6882460, 962851. Closed in the default model.
- folate + NADPH ⇌ dihydrofolate + NADP+ in the cytosol. MAR04655 (EC 1.5.1.3), encoded by DHFR2 or DHFR. PMID 15153070, 16171773, 1631094, 4396284, 6882460, 962851.
- 4 ATP + dihydrofolate + 4 glutamate → 4 ADP + 4 H+ + pentaglutamyl-folate(DHF) + 4 Pi in the cytosol. MAR08105 (EC 6.3.2.17), encoded by FPGS.
- ATP + glutamate + pentaglutamyl-folate(DHF) → ADP + H+ + hexaglutamyl-folate(DHF) + Pi in the cytosol. MAR08106 (EC 6.3.2.17), encoded by FPGS.
- ATP + glutamate + hexaglutamyl-folate(DHF) → ADP + H+ + heptaglutamyl-folate(DHF) + Pi in the cytosol. MAR08107 (EC 6.3.2.17), encoded by FPGS.
- folate + NADPH → dihydrofolate + NADP+ in the mitochondria. MAR04656 (EC 1.5.1.3), encoded by DHFR2 or DHFR. PMID 15153070, 16171773, 1631094, 4396284, 6882460, 962851. Closed in the default model.
- dihydrofolate + H+ + NADPH → NADP+ + THF in the mitochondria. MAR04335 (EC 1.5.1.3), encoded by DHFR2 or DHFR. PMID 15153070, 16171773, 1631094, 6882460, 962851. Closed in the default model.
- glycine + NAD+ + THF → 5,10-methylene-THF + CO2 + H+ + NADH + NH3 in the mitochondria. MAR03923 (EC 1.8.1.4, 2.1.2.10), encoded by DLD and GCSH and AMT and GLDC. PMID 7916605. Closed in the default model.
- ATP + formate + THF → 10-formyl-THF + ADP + Pi in the mitochondria. MAR04340 (EC 3.5.4.9, 6.3.4.3), encoded by MTHFD2 or MTHFD1L or MTHFD2L. PMID 12024029, 16171773, 3053686. Closed in the default model.
- 10-formyl-THF + H+ → 5,10-methenyl-THF + H2O in the mitochondria. MAR04505 (EC 3.5.4.9), encoded by MTHFD2 or MTHFD1L or MTHFD2L. PMID 12937168, 16171773, 3053686. Closed in the default model.
- 5,10-methenyl-THF + NADH → 5,10-methylene-THF + NAD+ in the mitochondria. MAR04440 (EC 1.5.1.15), encoded by MTHFD2 or MTHFD2L. PMID 12024029, 1392622, 16171773, 3258307, 8218174. Closed in the default model.
- 5,10-methenyl-THF + NADPH → 5,10-methylene-THF + NADP+ in the mitochondria. MAR04444 (EC 1.5.1.5), encoded by MTHFD2 or MTHFD1 or MTHFD1L. PMID 12937168, 14597174, 15033905, 16171773, 23838, 3053686, 8218174. Closed in the default model.
- 5,10-methenyl-THF + H2O → 5-formyl-THF + H+ in the mitochondria. MAR04665 (EC 2.1.2.10), encoded by DLD and GCSH and AMT and GLDC. PMID 7916605. Closed in the default model.
- 5-formyl-THF + ATP → 5,10-methenyl-THF + ADP + Pi in the mitochondria. MAR04666 (EC 6.3.3.2), encoded by MTHFS. PMID 12207015, 12764149, 8522195. Closed in the default model.
- 10-formyl-THF + 4 ATP + 4 glutamate → 10-formyl-THF-glu(5) + 4 ADP + 4 H+ + 4 Pi in the mitochondria. MAR07909 (EC 6.3.2.17), encoded by FPGS.
- 10-formyl-THF-glu(5) + ATP + glutamate → 10-formyl-THF-glu(6) + ADP + H+ + Pi in the mitochondria. MAR07911 (EC 6.3.2.17), encoded by FPGS.
- 10-formyl-THF-glu(6) + ATP + glutamate → 10-formyl-THF-glu(7) + ADP + H+ + Pi in the mitochondria. MAR07913 (EC 6.3.2.17), encoded by FPGS.
- 4 ATP + 4 glutamate + THF → 4 ADP + 4 H+ + pentaglutamyl-folate(THF) + 4 Pi in the mitochondria. MAR08115 (EC 6.3.2.17), encoded by FPGS.
- ATP + glutamate + pentaglutamyl-folate(THF) → ADP + H+ + hexaglutamyl-folate(THF) + Pi in the mitochondria. MAR08116 (EC 6.3.2.17), encoded by FPGS.
- ATP + glutamate + hexaglutamyl-folate(THF) → ADP + H+ + heptaglutamyl-folate(THF) + Pi in the mitochondria. MAR08117 (EC 6.3.2.17), encoded by FPGS.
- 4 ATP + dihydrofolate + 4 glutamate → 4 ADP + 4 H+ + pentaglutamyl-folate(DHF) + 4 Pi in the mitochondria. MAR08112 (EC 6.3.2.17), encoded by FPGS.
- ATP + glutamate + pentaglutamyl-folate(DHF) → ADP + H+ + hexaglutamyl-folate(DHF) + Pi in the mitochondria. MAR08113 (EC 6.3.2.17), encoded by FPGS.
- ATP + glutamate + hexaglutamyl-folate(DHF) → ADP + H+ + heptaglutamyl-folate(DHF) + Pi in the mitochondria. MAR08114 (EC 6.3.2.17), encoded by FPGS.
- 5-formyl-THF + glutamate → H+ + THF + N-formyl-L-glutamate in the cytosol. MAR09726 (EC 2.1.2.5), encoded by FTCD. Closed in the default model.
- 10-formyl-THF-glu(7) + H2O → 10-formyl-THF-glu(6) + glutamate in the extracellular. MAR07922 (EC 3.4.19.9), encoded by GGH. Closed in the default model.
- 10-formyl-THF-glu(6) + H2O → 10-formyl-THF-glu(5) + glutamate in the extracellular. MAR07921 (EC 3.4.19.9), encoded by GGH. Closed in the default model.
- 10-formyl-THF-glu(5) + 4 H2O → 10-formyl-THF + 4 glutamate in the extracellular. MAR07920 (EC 3.4.19.9), encoded by GGH. Closed in the default model.
- 10-formyl-THF-glu(7) + H2O → 10-formyl-THF-glu(6) + glutamate in the lysosome. MAR07925 (EC 3.4.19.9), encoded by GGH.
- 10-formyl-THF-glu(6) + H2O → 10-formyl-THF-glu(5) + glutamate in the lysosome. MAR07919 (EC 3.4.19.9), encoded by GGH.
- 10-formyl-THF-glu(5) + 4 H2O → 10-formyl-THF + 4 glutamate in the lysosome. MAR07916 (EC 3.4.19.9), encoded by GGH.
- H2O + heptaglutamyl-folate(DHF) → glutamate + hexaglutamyl-folate(DHF) in the extracellular. MAR08139 (EC 3.4.19.9), encoded by GGH.
- H2O + hexaglutamyl-folate(DHF) → glutamate + pentaglutamyl-folate(DHF) in the extracellular. MAR08135 (EC 3.4.19.9), encoded by GGH.
- 4 H2O + pentaglutamyl-folate(DHF) → dihydrofolate + 4 glutamate in the extracellular. MAR08129 (EC 3.4.19.9), encoded by GGH.
- H2O + heptaglutamyl-folate(DHF) → glutamate + hexaglutamyl-folate(DHF) in the lysosome. MAR08140 (EC 3.4.19.9), encoded by GGH.
- H2O + hexaglutamyl-folate(DHF) → glutamate + pentaglutamyl-folate(DHF) in the lysosome. MAR08136 (EC 3.4.19.9), encoded by GGH.
- 4 H2O + pentaglutamyl-folate(DHF) → dihydrofolate + 4 glutamate in the lysosome. MAR08130 (EC 3.4.19.9), encoded by GGH.
- H2O + heptaglutamyl-folate(THF) → glutamate + hexaglutamyl-folate(THF) in the extracellular. MAR08141 (EC 3.4.19.9), encoded by GGH. Closed in the default model.
- H2O + hexaglutamyl-folate(THF) → glutamate + pentaglutamyl-folate(THF) in the extracellular. MAR08137 (EC 3.4.19.9), encoded by GGH. Closed in the default model.
- 4 H2O + pentaglutamyl-folate(THF) → 4 glutamate + THF in the extracellular. MAR08132 (EC 3.4.19.9), encoded by GGH.
- H2O + heptaglutamyl-folate(THF) → glutamate + hexaglutamyl-folate(THF) in the lysosome. MAR08142 (EC 3.4.19.9), encoded by GGH.
- H2O + hexaglutamyl-folate(THF) → glutamate + pentaglutamyl-folate(THF) in the lysosome. MAR08138 (EC 3.4.19.9), encoded by GGH.
- 4 H2O + pentaglutamyl-folate(THF) → 4 glutamate + THF in the lysosome. MAR08133 (EC 3.4.19.9), encoded by GGH.
- 5-formyl-THF + ATP → 5,10-methenyl-THF + ADP + Pi in the cytosol. MAR08143 (EC 6.3.3.2), encoded by MTHFS.
- formate + NAD+ → CO2 + NADH in the cytosol. MAR08758 (EC 1.5.1.6), encoded by ALDH1L2 or ALDH1L1. Closed in the default model.

Genes: DLD, GCSH, AMT, GLDC, QDPR, FTCD, DHFR2, DHFR, ALDH1L2, ALDH1L1, MTHFD1, MTHFD2, MTHFD1L, MTHFD2L, MTHFR, MTHFS, FPGS, GGH